Pathway: Naphthalene degradation - Acinetobacter sp. Tol 5
KEGG pathway aciz00626
Organism: Acinetobacter sp. Tol 5 (Prokaryotes > Bacteria > other Gammaproteobacteria > Acinetobacter)
Genes are placed on KEGG's reference pathway by orthology. The organism may not use every step.
Class: Metabolism > Xenobiotics biodegradation and metabolism

## Reactions
- Salicylate => Catechol. Salicylate + Oxygen + NADH + H+ <=> Catechol + CO2 + NAD+ + H2O (R00818, EC 1.14.13.1). Catalysed by salicylate hydroxylase: TOL5_20710.
- 3-Methylsalicylate => 2,3-Dihydroxytoluene. 3-Methylsalicylate + Oxygen + NADH + H+ <=> 2,3-Dihydroxytoluene + NAD+ + CO2 + H2O (R06915, EC 1.14.13.1). Catalysed by salicylate hydroxylase: TOL5_20710.
- 1-Hydroxymethylnaphthalene => 1-Naphthaldehyde. 1-Hydroxymethylnaphthalene + NAD+ <=> 1-Naphthaldehyde + NADH + H+ (R06917, EC 1.1.1.1). Catalysed by S-(hydroxymethyl)glutathione dehydrogenase / alcohol dehydrogenase: frmA_1 (TOL5_21010), frmA_2 (TOL5_43610).
- (2-Naphthyl)methanol => 2-Naphthaldehyde. (2-Naphthyl)methanol + NAD+ <=> 2-Naphthaldehyde + NADH + H+ (R06927, EC 1.1.1.1). Catalysed by S-(hydroxymethyl)glutathione dehydrogenase / alcohol dehydrogenase: frmA_1, frmA_2.
- 4-Hydroxymethylsalicylate => 4-Hydroxymethylcatechol. 4-Hydroxymethylsalicylate + Oxygen + NADH + H+ <=> 4-Hydroxymethylcatechol + NAD+ + H2O + CO2 (R06936, EC 1.14.13.1). Catalysed by salicylate hydroxylase: TOL5_20710.
- 4-Methylsalicylate => 4-Methylcatechol. 4-Methylsalicylate + Oxygen + NADH + H+ <=> 4-Methylcatechol + NAD+ + H2O + CO2 (R06939, EC 1.14.13.1). Catalysed by salicylate hydroxylase: TOL5_20710.
